One subsystem of GCA_000828055.2 (dienerlab/2026_strain_course), a genome-scale metabolic model of an organism or community that the file does not name: 5 reactions and 4 genes.

- NADP + 5-10-Methylenetetrahydrofolate ⇌ NADPH + 5-10-Methenyltetrahydrofolate in the cytosol. 5,10-methylenetetrahydrofolate:NADP+ oxidoreductase (EC 1.5.1.5), encoded by CP010523_2_3898. KEGG R01220; MetaNetX MNXR101749.
- H2O + 5-10-Methenyltetrahydrofolate ⇌ H+ + 10-Formyltetrahydrofolate in the cytosol. 5,10-Methenyltetrahydrofolate 5-hydrolase(decyclizing) (EC 3.5.4.9), encoded by CP010523_2_3898. KEGG R01655; MetaNetX MNXR101748.
- H+ + CO2 + 2 Reducedferredoxin → Formate + 2 Oxidizedferredoxin in the cytosol. formate dehydrogenase (ferredoxin) (EC 1.17.98.4), encoded by CP010523_2_1976 or CP010523_2_2112 or CP010523_2_4758.
- ATP + Formate + Tetrahydrofolate → Phosphate + ADP + 10-Formyltetrahydrofolate in the cytosol. Formate:tetrahydrofolate ligase (ADP-forming) (EC 6.3.4.3), no gene assigned. KEGG R00943; MetaNetX MNXR99672.
- H+ + Formate → CO2 + H2 in the cytosol. formate dehydrogenase (hydrogenase) (EC 1.17.98.4), encoded by CP010523_2_1976 or CP010523_2_2112 or CP010523_2_4758.

Subsystem: LWP-GS